Valine, leucine, and isoleucine metabolism in Streptococcus pneumoniae GA43380
Subsystem of AGORA2 Streptococcus pneumoniae GA43380, a genome-scale metabolic model of Streptococcus pneumoniae GA43380, version 2.01. It holds 22 reactions and 12 genes.

- (R)-2,3-Dihydroxy-3-methylbutanoate -> 3-methyl-2-oxobutanoate + Water in the cytosol. dihydroxy-acid dehydratase (2,3-dihydroxy-3-methylbutanoate) (EC 4.2.1.9), encoded by 760819.3.2048.peg.
- 3-Carboxy-3-hydroxy-4-methylpentanoate + Coenzyme A + proton <-> 3-methyl-2-oxobutanoate + Acetyl-CoA + Water in the cytosol. 3-methyl-2-oxobutanoate synthase (EC 2.3.3.13, 4.1.3.12), encoded by 760819.3.1246.peg or 760819.3.1247.peg.
- 2-Oxoglutarate + L-valine <-> 3-methyl-2-oxobutanoate + L-glutamate in the cytosol. Valine Transaminase (EC 2.6.1.42, 2.6.1.6), encoded by 760819.3.1497_18.peg.
- 2-Oxoglutarate + L-isoleucine <-> 3-methyl-2-oxopentanoate + L-glutamate in the cytosol. Isoleucine Transaminase (EC 2.6.1.42), encoded by 760819.3.1497_18.peg.
- 3-methyl-2-oxopentanoate + Coenzyme A + Nicotinamide adenine dinucleotide -> 2-methylbutanoyl-CoA(4-) + Carbon dioxide + Nicotinamide adenine dinucleotide - reduced in the cytosol. 2-oxoisovalerate dehydrogenase (acylating; 3-methyl-2-oxopentanoate) (EC 1.2.1.25), no gene assigned.
- 2-Oxoglutarate + L-leucine <-> 4-methyl-2-oxopentanoate + L-glutamate in the cytosol. Leucine Transaminase (EC 2.6.1.42, 2.6.1.6, 2.6.1.67), encoded by 760819.3.1497_18.peg.
- 4-methyl-2-oxopentanoate + Coenzyme A + Nicotinamide adenine dinucleotide <-> Carbon dioxide + Isovaleryl-CoA + Nicotinamide adenine dinucleotide - reduced in the cytosol. 2-oxoisovalerate dehydrogenase (acylating; 4-methyl-2-oxopentaoate) (EC 1.2.1.25), no gene assigned.
- D-erythro-3-Methylmalate + Nicotinamide adenine dinucleotide -> 2-Oxobutanoate + Carbon dioxide + Nicotinamide adenine dinucleotide - reduced in the cytosol. (2R,3S)-3-methylmalate:NAD+ oxidoreductase, encoded by 760819.3.1245.peg.
- 2-Oxobutanoate + Hydroxy ethyl Thiamin diphosphate <-> (S)-2-Aceto-2-hydroxybutanoate + Thiamine diphosphate in the cytosol. (S)-2-Aceto-2-hydroxybutanoate pyruvate-lyase (carboxylating) (EC 2.2.1.6), encoded by 760819.3.434_6.peg or 760819.3.435_7.peg.
- (S)-2-Aceto-2-hydroxybutanoate <-> (R)-3-Hydroxy-3-methyl-2-oxopentanoate in the cytosol. (S)-2-Aceto-2-hydroxybutanoate isomerase (EC 1.1.1.86, 5.4.99.3), encoded by SPAR78_RS05605.
- (R)-2,3-Dihydroxy-3-methylpentanoate + Nicotinamide adenine dinucleotide phosphate <-> (R)-3-Hydroxy-3-methyl-2-oxopentanoate + proton + Nicotinamide adenine dinucleotide phosphate - reduced in the cytosol. (R)-2,3-Dihydroxy-3-methylpentanoate:NADP+ oxidoreductase (EC 1.1.1.86), encoded by SPAR78_RS05605.
- (S)-2-Aceto-2-hydroxybutanoate + proton + Nicotinamide adenine dinucleotide phosphate - reduced <-> (R)-2,3-Dihydroxy-3-methylpentanoate + Nicotinamide adenine dinucleotide phosphate in the cytosol. ketol-acid reductoisomerase (2-Acetolactate) (EC 1.1.1.86), encoded by 760819.3.436.peg.
- (R)-2,3-Dihydroxy-3-methylpentanoate -> 3-methyl-2-oxopentanoate + Water in the cytosol. Dihydroxy-acid dehydratase (2,3-dihydroxy-3-methylpentanoate) (EC 4.2.1.9), encoded by 760819.3.2048.peg.
- proton + Pyruvate + Thiamine diphosphate -> Carbon dioxide + Hydroxy ethyl Thiamin diphosphate in the cytosol. pyruvatethiamin diphosphate acetaldehydetransferase (EC 2.2.1.6), encoded by SPAR78_RS05600 and SPAR78_RS05595.
- (S)-2-Acetolactate + Thiamine diphosphate <-> Hydroxy ethyl Thiamin diphosphate + Pyruvate in the cytosol. 2-Acetolactate pyruvate-lyase (carboxylating) (EC 2.2.1.6), encoded by 760819.3.434_6.peg or 760819.3.435_7.peg.
- 3-Carboxy-2-hydroxy-4-methylpentanoate + Nicotinamide adenine dinucleotide <-> 3-Carboxy-4-methyl-2-oxopentanoate + proton + Nicotinamide adenine dinucleotide - reduced in the cytosol. 3-isopropylmalate dehydrogenase (EC 1.1.1.85), encoded by 760819.3.1245.peg.
- 3-Carboxy-4-methyl-2-oxopentanoate + proton -> 4-methyl-2-oxopentanoate + Carbon dioxide in the cytosol. 2-Oxo-4-methyl-3-carboxypentanoate decarboxylation (EC 1.1.1.85), no gene assigned.
- 3-Carboxy-2-hydroxy-4-methylpentanoate <-> 2-Isopropylmaleate + Water in the cytosol. 3-isopropylmalate dehydratase (EC 4.2.1.33), encoded by 760819.3.1243_16.peg.
- 2-Isopropylmaleate + Water <-> 3-Carboxy-3-hydroxy-4-methylpentanoate in the cytosol. 2-isopropylmalate hydratase (EC 4.2.1.33), encoded by 760819.3.1243_16.peg.
- (R)-2,3-Dihydroxy-3-methylbutanoate + Nicotinamide adenine dinucleotide phosphate <-> (S)-2-Acetolactate + proton + Nicotinamide adenine dinucleotide phosphate - reduced in the cytosol. ketol-acid reductoisomerase (2,3-dihydroxy-3-methylbutanoate) (EC 1.1.1.86), encoded by 760819.3.436.peg.
- (S)-2-Acetolactate <-> 2-Oxo-3-hydroxyisovalerate in the cytosol. (S)-2-Acetolactate isomerase (EC 5.4.99.3, 1.1.1.86), encoded by 760819.3.436.peg.
- (R)-2,3-Dihydroxy-3-methylbutanoate + Nicotinamide adenine dinucleotide phosphate <-> 2-Oxo-3-hydroxyisovalerate + proton + Nicotinamide adenine dinucleotide phosphate - reduced in the cytosol. ketol-acid reductoisomerase (2,3-dihydroxy-3-methylbutanoate) (EC 1.1.1.86), encoded by 760819.3.436.peg.

Genes: SPAR78_RS05605, 760819.3.1246.peg, 760819.3.1247.peg, 760819.3.434_6.peg, 760819.3.435_7.peg, SPAR78_RS05600, SPAR78_RS05595, 760819.3.436.peg, 760819.3.2048.peg, 760819.3.1497_18.peg, 760819.3.1245.peg, 760819.3.1243_16.peg